HepG2model_modified (SysBioChalmers/EnzymeConstrained_humanModels): Arachidonic acid metabolism
Organism: an organism or community that the file does not name
77 reactions and 64 genes.

reaction | equation | compartment | EC | gene rule | PMID
HMR_0931 | arachidonate + H+ + NADPH + O2 → 7-HETE + H2O + NADP+ | cytosol | 1.14.14.1 | CYP2D6 or CYP3A5 or CYP19A1 or CYP1A1 or CYP3A7 or CYP2S1 or CYP4F11 or CYP4F12 | -
HMR_0932 | arachidonate + H+ + NADPH + O2 → 8-HETE + H2O + NADP+ | cytosol | 1.14.14.1 | CYP2D6 or CYP3A5 or CYP19A1 or CYP1A1 or CYP3A7 or CYP2S1 or CYP4F11 or CYP4F12 | -
HMR_0933 | arachidonate + H+ + NADPH + O2 → 9-HETE + H2O + NADP+ | cytosol | 1.14.14.1 | CYP2D6 or CYP3A5 or CYP19A1 or CYP1A1 or CYP3A7 or CYP2S1 or CYP4F11 or CYP4F12 | -
HMR_0934 | arachidonate + H+ + NADPH + O2 → 10-HETE + H2O + NADP+ | cytosol | 1.14.14.1 | CYP2D6 or CYP3A5 or CYP19A1 or CYP1A1 or CYP3A7 or CYP2S1 or CYP4F11 or CYP4F12 | -
HMR_0935 | arachidonate + H+ + NADPH + O2 → 11-HETE + H2O + NADP+ | cytosol | 1.14.14.1 | CYP2D6 or CYP3A5 or CYP19A1 or CYP1A1 or CYP3A7 or CYP2S1 or CYP4F11 or CYP4F12 | -
HMR_0936 | arachidonate + H+ + NADPH + O2 → 13-HETE + H2O + NADP+ | cytosol | 1.14.14.1 | CYP2D6 or CYP3A5 or CYP19A1 or CYP1A1 or CYP3A7 or CYP2S1 or CYP4F11 or CYP4F12 | -
HMR_0937 | arachidonate + H+ + NADPH + O2 → 16(R)-HETE + H2O + NADP+ | cytosol | 1.14.14.1 | CYP2D6 or CYP3A5 or CYP19A1 or CYP1A1 or CYP3A7 or CYP2S1 or CYP4F11 or CYP4F12 | -
HMR_0938 | arachidonate + H+ + NADPH + O2 → 17-HETE + H2O + NADP+ | cytosol | 1.14.14.1 | CYP2D6 or CYP3A5 or CYP19A1 or CYP1A1 or CYP3A7 or CYP2S1 or CYP4F11 or CYP4F12 | -
HMR_0939 | arachidonate + H+ + NADPH + O2 → 18-HETE + H2O + NADP+ | cytosol | 1.14.14.1 | CYP2D6 or CYP3A5 or CYP19A1 or CYP1A1 or CYP3A7 or CYP2S1 or CYP4F11 or CYP4F12 | -
HMR_0940 | arachidonate + H+ + NADPH + O2 → 19(S)-HETE + H2O + NADP+ | cytosol | 1.14.14.1 | CYP2D6 or CYP3A5 or CYP19A1 or CYP1A1 or CYP3A7 or CYP2S1 or CYP4F11 or CYP4F12 | -
Unspecific Monooxygenase | arachidonate + H+ + NADPH + O2 → 5,6-EET + H2O + NADP+ | cytosol | 1.14.14.1 | CYP2D6 or CYP3A5 or CYP19A1 or CYP1A1 or CYP3A7 or CYP2S1 or CYP4F11 or CYP4F12 | -
HMR_0945 | 5,6-EET + H2O → 5,6-DHET | cytosol | 3.3.2.9, 3.3.2.10 | EPHX2 or EPHX1 | -
HMR_0943 | arachidonate + FADH2 + O2 → 5,6-EET + FAD + H2O | cytosol | 1.14.14.1 | CYP2D6 or CYP3A5 or CYP19A1 or CYP1A1 or CYP3A7 or CYP2S1 or CYP4F11 or CYP4F12 | -
HMR_0944 | arachidonate + FADH2 + O2 → 5,6-EET + FAD + H2O | endoplasmic reticulum | 1.14.14.1 | CYP2D6 or CYP3A5 or CYP19A1 or CYP1A1 or CYP3A7 or CYP2S1 or CYP4F11 or CYP4F12 | -
Unspecific Monooxygenase | arachidonate + H+ + NADPH + O2 → 8,9-EET + H2O + NADP+ | cytosol | 1.14.14.1 | CYP2D6 or CYP3A5 or CYP19A1 or CYP1A1 or CYP3A7 or CYP2S1 or CYP4F11 or CYP4F12 | -
HMR_0949 | 8,9-EET + H2O → 8,9-DHET | cytosol | 3.3.2.9, 3.3.2.10 | EPHX2 or EPHX1 | -
HMR_0947 | arachidonate + FADH2 + O2 → 8,9-EET + FAD + H2O | cytosol | 1.14.14.1 | CYP2D6 or CYP3A5 or CYP19A1 or CYP1A1 or CYP3A7 or CYP2S1 or CYP4F11 or CYP4F12 | -
HMR_0948 | arachidonate + FADH2 + O2 → 8,9-EET + FAD + H2O | endoplasmic reticulum | 1.14.14.1 | CYP2D6 or CYP3A5 or CYP19A1 or CYP1A1 or CYP3A7 or CYP2S1 or CYP4F11 or CYP4F12 | -
HMR 0950 | arachidonate + H+ + NADPH + O2 → 11,12-EET + H2O + NADP+ | cytosol | 1.14.14.1 | CYP2D6 or CYP3A5 or CYP19A1 or CYP1A1 or CYP3A7 or CYP2S1 or CYP4F11 or CYP4F12 | -
HMR_0953 | 11,12-EET + H2O → 11,12-DHET | cytosol | 3.3.2.9, 3.3.2.10 | EPHX2 or EPHX1 | -
HMR_1065 | 11,12-EET + ATP + CoA + H+ + 2 H2O + NAD+ + O2 → 9,10-epoxy-(6Z,12Z)-octadecadienoic acid + acetyl-CoA + AMP + H2O2 + NADH + PPi | cytosol | 1.1.1.35, 1.3.3.6, 2.3.1.154, 2.3.1.16, 3.1.2.2, 4.2.1.17, 5.1.99.4, 6.2.1.- | ACAA1 or HSD17B10 or HADHA or ACOX3 or ACOT7 or ACOT8 or ACOT2 or ECHS1 or SLC27A1 or HSD17B4 or HADHB or HADH or SLC27A2 or SLC27A3 or AASDH or ACOX1 or ACSF2 or SLC27A4 or ACAA2 or ACSF3 or ACOT1 or AMACR | -
HMR_1066 | 9,10-epoxy-(6Z,12Z)-octadecadienoic acid + ATP + CoA + 2 H2O + NAD+ + O2 → 7,8-epoxy-(4Z,10Z)-hexadecadienoic acid + acetyl-CoA + AMP + H+ + H2O2 + NADH + PPi | cytosol | 1.1.1.35, 1.3.3.6, 2.3.1.154, 2.3.1.16, 3.1.2.2, 4.2.1.17, 5.1.99.4, 6.2.1.- | ACAA1 or HSD17B10 or HADHA or ACOX3 or ACOT7 or ACOT8 or ACOT2 or ECHS1 or SLC27A1 or HSD17B4 or HADHB or HADH or SLC27A2 or SLC27A3 or AASDH or ACOX1 or ACSF2 or SLC27A4 or ACAA2 or ACSF3 or ACOT1 or AMACR | -
HMR_1067 | 7,8-epoxy-(4Z,10Z)-hexadecadienoic acid + ATP + CoA + H+ + 2 H2O + NAD+ + O2 → 5,6-epoxy-(8Z)-tetradecenoic acid + acetyl-CoA + AMP + H2O2 + NADH + PPi | cytosol | 1.1.1.35, 1.3.3.6, 2.3.1.154, 2.3.1.16, 3.1.2.2, 4.2.1.17, 5.1.99.4, 6.2.1.- | ACAA1 or HSD17B10 or HADHA or ACOX3 or ACOT7 or ACOT8 or ACOT2 or ECHS1 or SLC27A1 or HSD17B4 or HADHB or HADH or SLC27A2 or SLC27A3 or AASDH or ACOX1 or ACSF2 or SLC27A4 or ACAA2 or ACSF3 or ACOT1 or AMACR | -
HMR_0951 | arachidonate + FADH2 + O2 → 11,12-EET + FAD + H2O | cytosol | 1.14.14.1 | CYP2D6 or CYP3A5 or CYP19A1 or CYP1A1 or CYP3A7 or CYP2S1 or CYP4F11 or CYP4F12 | -
HMR 0954 | arachidonate + H+ + NADPH + O2 → 14,15-EET + H2O + NADP+ | cytosol | 1.14.14.1 | CYP2D6 or CYP3A5 or CYP19A1 or CYP1A1 or CYP3A7 or CYP2S1 or CYP4F11 or CYP4F12 | -
HMR_0957 | 14,15-EET + H2O → 14,15-DHET | cytosol | 3.3.2.9, 3.3.2.10 | EPHX2 or EPHX1 | -
HMR_1068 | 14,15-EET + ATP + CoA + H+ + 2 H2O + NAD+ + O2 → 12,13-epoxy-(6Z,9Z)-octadecadienoic acid + acetyl-CoA + AMP + H2O2 + NADH + PPi | cytosol | 1.1.1.35, 1.3.3.6, 2.3.1.154, 2.3.1.16, 3.1.2.2, 4.2.1.17, 5.1.99.4, 6.2.1.- | ACAA1 or HSD17B10 or HADHA or ACOX3 or ACOT7 or ACOT8 or ACOT2 or ECHS1 or SLC27A1 or HSD17B4 or HADHB or HADH or SLC27A2 or SLC27A3 or AASDH or ACOX1 or ACSF2 or SLC27A4 or ACAA2 or ACSF3 or ACOT1 or AMACR | -
HMR_1069 | 12,13-epoxy-(6Z,9Z)-octadecadienoic acid + ATP + CoA + 2 H2O + NAD+ + O2 → 10,11-epoxy-(4Z,7Z)-hexadecadienoic acid + acetyl-CoA + AMP + H+ + H2O2 + NADH + PPi | cytosol | 1.1.1.35, 1.3.3.6, 2.3.1.154, 2.3.1.16, 3.1.2.2, 4.2.1.17, 5.1.99.4, 6.2.1.- | ACAA1 or HSD17B10 or HADHA or ACOX3 or ACOT7 or ACOT8 or ACOT2 or ECHS1 or SLC27A1 or HSD17B4 or HADHB or HADH or SLC27A2 or SLC27A3 or AASDH or ACOX1 or ACSF2 or SLC27A4 or ACAA2 or ACSF3 or ACOT1 or AMACR | -
HMR_1070 | 10,11-epoxy-(4Z,7Z)-hexadecadienoic acid + ATP + CoA + H+ + 2 H2O + NAD+ + O2 → 8,9-epoxy-(5Z)-tetradecenoic acid + acetyl-CoA + AMP + H2O2 + NADH + PPi | cytosol | 1.1.1.35, 1.3.3.6, 2.3.1.154, 2.3.1.16, 3.1.2.2, 4.2.1.17, 5.1.99.4, 6.2.1.- | ACAA1 or HSD17B10 or HADHA or ACOX3 or ACOT7 or ACOT8 or ACOT2 or ECHS1 or SLC27A1 or HSD17B4 or HADHB or HADH or SLC27A2 or SLC27A3 or AASDH or ACOX1 or ACSF2 or SLC27A4 or ACAA2 or ACSF3 or ACOT1 or AMACR | -
HMR_0955 | arachidonate + FADH2 + O2 → 14,15-EET + FAD + H2O | cytosol | 1.14.14.1 | CYP2D6 or CYP3A5 or CYP19A1 or CYP1A1 or CYP3A7 or CYP2S1 or CYP4F11 or CYP4F12 | -
HMR_0956 | arachidonate + FADH2 + O2 → 14,15-EET + FAD + H2O | endoplasmic reticulum | 1.14.14.1 | CYP2D6 or CYP3A5 or CYP19A1 or CYP1A1 or CYP3A7 or CYP2S1 or CYP4F11 or CYP4F12 | -
HMR_0958 | arachidonate + O2 → 5(S)-HPETE | cytosol | 1.13.11.34 | ALOX5 | -
Glutathione Peroxidase | 5(S)-HPETE + 2 GSH → 5(S)-HETE + GSSG + H2O | cytosol | 1.11.1.9 | GPX7 or PRDX6 or GPX8 or GPX4 or GPX2 or GPX3 or GPX1 | -
HMR_0969 | 5(S)-HETE + H+ + NADPH + O2 → 20-hydroxy-5S-HETE + H2O + NADP+ | cytosol | 1.14.13.30 | CYP4F11 or CYP4F2 or CYP4F3 | -
HMR_0973 | 5(S)-HETE + NADP+ ⇌ 5-oxo-ETE + H+ + NADPH | cytosol | 1.1.1.184 | DHRS4 or CBR1 | -
HMR_0976 | 5-oxo-ETE + 2 H+ + O2 → 5-oxo-12-HETE + H2O | cytosol | 1.13.11.31 | ALOX12 | -
HMR 0979 | 5-oxo-12-HETE ⇌ 5-oxo-6-trans-LTB4 | cytosol | - | - | -
Carbonyl Reductase (NADPH) | 5,12-DiHETE + NADP+ ⇌ 5-oxo-12-HETE + H+ + NADPH | cytosol | 1.1.1.184 | DHRS4 or CBR1 | -
Glutathione Peroxidase | 5(S)-HPETE + 2 GSH → 5(S)-HETE + GSSG + H2O | mitochondria | 1.11.1.9 | GPX7 or PRDX6 or GPX8 or GPX4 or GPX2 or GPX3 or GPX1 | -
HMR_0964 | 5(S)-HETE + 2 H+ + O2 → H2O + leukotriene B4 | mitochondria | 1.13.11.31 | ALOX12 | -
Leukotriene-B4 20-Monooxygenase | 5,12-DiHETE + H+ + NADPH + O2 → 5,12,20-TriHETE + H2O + NADP+ | cytosol | 1.14.13.30 | CYP4F11 or CYP4F2 or CYP4F3 | -
HMR_0992 | 11,12,15-THETA ⇌ 15H-11,12-EETA + H2O | cytosol | 1.14.14.1 | CYP2D6 or CYP3A5 or CYP19A1 or CYP1A1 or CYP3A7 or CYP2S1 or CYP4F11 or CYP4F12 | -
HMR_0991 | 15(S)-HPETE ⇌ 15H-11,12-EETA | cytosol | 1.14.14.1 | CYP2D6 or CYP3A5 or CYP19A1 or CYP1A1 or CYP3A7 or CYP2S1 or CYP4F11 or CYP4F12 | -
HMR_0994 | 11,14,15-THETA ⇌ 11h-14,15-EETA + H2O | cytosol | 1.14.14.1 | CYP2D6 or CYP3A5 or CYP19A1 or CYP1A1 or CYP3A7 or CYP2S1 or CYP4F11 or CYP4F12 | -
HMR_0993 | 11h-14,15-EETA ⇌ 15(S)-HPETE | cytosol | 1.14.14.1 | CYP2D6 or CYP3A5 or CYP19A1 or CYP1A1 or CYP3A7 or CYP2S1 or CYP4F11 or CYP4F12 | -
HMR_1002 | (5S,6S)-epoxy-(15R)-hydroxy-ETE + H2O ⇌ 15-epi-lipoxin A4 | cytosol | 3.3.2.9, 3.3.2.10 | EPHX2 or EPHX1 | -
HMR_1003 | (5S,6S)-epoxy-(15R)-hydroxy-ETE + H2O ⇌ 15-epi-lipoxin A4 | peroxisome | 3.3.2.9, 3.3.2.10 | EPHX2 or EPHX1 | -
HMR_1004 | (5S,6S)-epoxy-(15R)-hydroxy-ETE + H2O ⇌ 15-epi-lipoxin A4 | endoplasmic reticulum | 3.3.2.9, 3.3.2.10 | EPHX2 or EPHX1 | -
HMR_1006 | (5S,6S)-epoxy-(15R)-hydroxy-ETE + H2O ⇌ 15-epi-lipoxin B4 | cytosol | 3.3.2.9, 3.3.2.10 | EPHX2 or EPHX1 | -
HMR_1007 | (5S,6S)-epoxy-(15R)-hydroxy-ETE + H2O ⇌ 15-epi-lipoxin B4 | peroxisome | 3.3.2.9, 3.3.2.10 | EPHX2 or EPHX1 | -
HMR_1008 | (5S,6S)-epoxy-(15R)-hydroxy-ETE + H2O ⇌ 15-epi-lipoxin B4 | endoplasmic reticulum | 3.3.2.9, 3.3.2.10 | EPHX2 or EPHX1 | -
HMR_1020 | 5,6-epoxytetraene + H2O ⇌ lipoxin B4 | cytosol | 3.3.2.9, 3.3.2.10 | EPHX2 or EPHX1 | -
HMR_1021 | 5,6-epoxytetraene + H2O ⇌ lipoxin B4 | nucleus | 3.3.2.9, 3.3.2.10 | EPHX2 or EPHX1 | -
HMR_1022 | 5,6-epoxytetraene + H2O ⇌ lipoxin B4 | endoplasmic reticulum | 3.3.2.9, 3.3.2.10 | EPHX2 or EPHX1 | -
HMR_1023 | 5,6-epoxytetraene + H2O ⇌ lipoxin B4 | peroxisome | 3.3.2.9, 3.3.2.10 | EPHX2 or EPHX1 | -
HMR_1025 | 5,6-epoxytetraene + H2O ⇌ lipoxin A4 | cytosol | 3.3.2.9, 3.3.2.10 | EPHX2 or EPHX1 | -
HMR_1026 | 5,6-epoxytetraene + H2O ⇌ lipoxin A4 | nucleus | 3.3.2.9, 3.3.2.10 | EPHX2 or EPHX1 | -
HMR_1027 | 5,6-epoxytetraene + H2O ⇌ lipoxin A4 | endoplasmic reticulum | 3.3.2.9, 3.3.2.10 | EPHX2 or EPHX1 | -
HMR_1028 | 5,6-epoxytetraene + H2O ⇌ lipoxin A4 | peroxisome | 3.3.2.9, 3.3.2.10 | EPHX2 or EPHX1 | -
HMR_1029 | arachidonate + O2 → 12(S)-HPETE | cytosol | 1.13.11.31 | ALOX12 | -
Arachidonate 12-Lipoxygenase | 12(S)-HPETE + 2 GSH → 12(S)-HETE + GSSG + H2O | cytosol | 1.13.11.31 | ALOX12 | -
HMR_1071 | 12(S)-HETE + H+ + NADPH + O2 → 12,20-diHETE + H2O + NADP+ | cytosol | 1.14.13.30 | CYP4F11 or CYP4F2 or CYP4F3 | -
HMR_1074 | 12(S)-HETE + H+ + NADH ⇌ 12-hetre + NAD+ | cytosol | 1.3.1.- | PTGR1 or HSD17B12 | -
HMR_1043 | 12(S)-HPETE ⇌ hepoxilin A3 | cytosol | 1.11.1.9 | GPX7 or PRDX6 or GPX8 or GPX4 or GPX2 or GPX3 or GPX1 | -
HMR_1050 | GSH + hepoxilin A3 ⇌ hepoxilin A3-c | cytosol | 2.5.1.18 | MGST1 or GSTO2 or MGST2 or GSTZ1 or GSTM1 or GSTM3 or MGST3 or GSTO1 or GSTM4 or GSTA4 or GSTT1 or GSTK1 or GSTM2 or GSTA1 or GSTA2 | -
HMR_1055 | H2O + hepoxilin A3 ⇌ trioxilin A3 | cytosol | 3.3.2.9, 3.3.2.10 | EPHX2 or EPHX1 | -
HMR_1059 | H+ + hepoxilin A3 + NADPH + O2 → 20-OH-hepoxilin A3 + H2O + NADP+ | cytosol | 1.14.13.30 | CYP4F11 or CYP4F2 or CYP4F3 | -
Arachidonate:Oxygen 12-Oxidoreductase | arachidonate + O2 → 12(S)-HPETE | endoplasmic reticulum | 1.13.11.31 | ALOX12 | -
Arachidonate 12-Lipoxygenase | 12(S)-HPETE + 2 GSH → 12(S)-HETE + GSSG + H2O | endoplasmic reticulum | 1.13.11.31 | ALOX12 | -
HMR_1072 | 12(S)-HETE + H+ + NADPH + O2 → 12,20-diHETE + H2O + NADP+ | endoplasmic reticulum | 1.14.13.30 | CYP4F11 or CYP4F2 or CYP4F3 | -
HMR_1049 | 12(S)-HPETE ⇌ hepoxilin A3 | endoplasmic reticulum | 1.11.1.9 | GPX7 or PRDX6 or GPX8 or GPX4 or GPX2 or GPX3 or GPX1 | -
HMR_1057 | H2O + hepoxilin A3 ⇌ trioxilin A3 | endoplasmic reticulum | 3.3.2.9, 3.3.2.10 | EPHX2 or EPHX1 | -
HMR_1061 | H+ + hepoxilin A3 + NADPH + O2 → 20-OH-hepoxilin A3 + H2O + NADP+ | endoplasmic reticulum | 1.14.13.30 | CYP4F11 or CYP4F2 or CYP4F3 | -
HMR_1048 | 12(S)-HPETE ⇌ hepoxilin A3 | peroxisome | 1.11.1.9 | GPX7 or PRDX6 or GPX8 or GPX4 or GPX2 or GPX3 or GPX1 | -
HMR_1054 | GSH + hepoxilin A3 ⇌ hepoxilin A3-c | peroxisome | 2.5.1.18 | MGST1 or GSTO2 or MGST2 or GSTZ1 or GSTM1 or GSTM3 or MGST3 or GSTO1 or GSTM4 or GSTA4 or GSTT1 or GSTK1 or GSTM2 or GSTA1 or GSTA2 | -
HMR_1058 | H2O + hepoxilin A3 ⇌ trioxilin A3 | peroxisome | 3.3.2.9, 3.3.2.10 | EPHX2 or EPHX1 | -
HMR_3015 | arachidonyl-CoA + H2O → arachidonate + CoA | peroxisome | 3.1.2.2, 3.1.2.22 | ACOT7 or ACOT2 or PPT1 or ACOT1 or PPT2 | -

Genes: CYP2D6, CYP3A5, CYP19A1, CYP1A1, CYP3A7, CYP2S1, CYP4F11, CYP4F12, EPHX2, EPHX1, ALOX5, GPX7, PRDX6, GPX8, GPX4, GPX2, GPX3, GPX1, ALOX12, CYP4F2, CYP4F3, DHRS4, CBR1, MGST1, GSTO2, MGST2, GSTZ1, GSTM1, GSTM3, MGST3, GSTO1, GSTM4, GSTA4, GSTT1, GSTK1, GSTM2, GSTA1, GSTA2, ACAA1, HSD17B10, HADHA, ACOX3, ACOT7, ACOT8, ACOT2, ECHS1, SLC27A1, HSD17B4, HADHB, HADH, SLC27A2, SLC27A3, AASDH, ACOX1, ACSF2, SLC27A4, ACAA2, ACSF3, ACOT1, AMACR, PTGR1, HSD17B12, PPT1, PPT2